# Purine metabolism - Escherichia sp. F1
KEGG pathway esf00230
Organism: Escherichia sp. F1 (Prokaryotes > Bacteria > Enterobacteria > Escherichia)
Genes are placed on KEGG's reference pathway by orthology. The organism may not use every step.
Only part of this genome's gene assignments is listed here.
Class: Metabolism > Nucleotide metabolism

De novo purine biosynthesis, PRPP + glutamine => IMP (module M00048, complete in this genome):
1) 5-Phospho-alpha-D-ribose 1-diphosphate + L-Glutamine => 5-Phosphoribosylamine. 5-Phosphoribosylamine + Diphosphate + L-Glutamate <=> L-Glutamine + 5-Phospho-alpha-D-ribose 1-diphosphate + H2O (R01072, EC 2.4.2.14). Catalysed by amidophosphoribosyltransferase: purF (ACK8NJ_07465).
2) 5-Phosphoribosylamine => 5'-Phosphoribosylglycinamide. ATP + 5-Phosphoribosylamine + Glycine <=> ADP + Orthophosphate + 5'-Phosphoribosylglycinamide (R04144, EC 6.3.4.13). Catalysed by phosphoribosylamine---glycine ligase: purD (ACK8NJ_22280).
3) 5'-Phosphoribosylglycinamide => 5'-Phosphoribosyl-N-formylglycinamide. 10-Formyltetrahydrofolate + 5'-Phosphoribosylglycinamide <=> Tetrahydrofolate + 5'-Phosphoribosyl-N-formylglycinamide (R04325, EC 2.1.2.2). Catalysed by phosphoribosylglycinamide formyltransferase 1: purN (ACK8NJ_06340). Alternatively: Formate + ATP + 5'-Phosphoribosylglycinamide <=> ADP + Orthophosphate + 5'-Phosphoribosyl-N-formylglycinamide (R06974, EC 6.3.1.21). Catalysed by phosphoribosylglycinamide formyltransferase 2: purT (ACK8NJ_09945).
4) 5'-Phosphoribosyl-N-formylglycinamide => 2-(Formamido)-N1-(5'-phosphoribosyl)acetamidine. ATP + 5'-Phosphoribosyl-N-formylglycinamide + L-Glutamine + H2O <=> ADP + Orthophosphate + 2-(Formamido)-N1-(5'-phosphoribosyl)acetamidine + L-Glutamate (R04463, EC 6.3.5.3). Catalysed by phosphoribosylformylglycinamidine synthase: purL (ACK8NJ_06030).
5) 2-(Formamido)-N1-(5'-phosphoribosyl)acetamidine => Aminoimidazole ribotide. ATP + 2-(Formamido)-N1-(5'-phosphoribosyl)acetamidine <=> ADP + Orthophosphate + Aminoimidazole ribotide (R04208, EC 6.3.3.1). Catalysed by phosphoribosylformylglycinamidine cyclo-ligase: purM (ACK8NJ_06345).
6) Aminoimidazole ribotide => 5-Carboxyamino-1-(5-phospho-D-ribosyl)imidazole. ATP + Aminoimidazole ribotide + HCO3- <=> ADP + Orthophosphate + 5-Carboxyamino-1-(5-phospho-D-ribosyl)imidazole (R07404, EC 6.3.4.18). Catalysed by 5-(carboxyamino)imidazole ribonucleotide synthase: purK (ACK8NJ_17120).
7) 5-Carboxyamino-1-(5-phospho-D-ribosyl)imidazole <=> 1-(5-Phospho-D-ribosyl)-5-amino-4-imidazolecarboxylate (R07405, EC 5.4.99.18). Catalysed by 5-(carboxyamino)imidazole ribonucleotide mutase: purE (ACK8NJ_17115).
8) 1-(5-Phospho-D-ribosyl)-5-amino-4-imidazolecarboxylate <=> 1-(5'-Phosphoribosyl)-5-amino-4-(N-succinocarboxamide)-imidazole. ATP + 1-(5-Phospho-D-ribosyl)-5-amino-4-imidazolecarboxylate + L-Aspartate <=> ADP + Orthophosphate + 1-(5'-Phosphoribosyl)-5-amino-4-(N-succinocarboxamide)-imidazole (R04591, EC 6.3.2.6). Catalysed by phosphoribosylaminoimidazole-succinocarboxamide synthase: purC (ACK8NJ_06460).
9) 1-(5'-Phosphoribosyl)-5-amino-4-(N-succinocarboxamide)-imidazole <=> 1-(5'-Phosphoribosyl)-5-amino-4-imidazolecarboxamide. 1-(5'-Phosphoribosyl)-5-amino-4-(N-succinocarboxamide)-imidazole <=> Fumarate + 1-(5'-Phosphoribosyl)-5-amino-4-imidazolecarboxamide (R04559, EC 4.3.2.2). Catalysed by adenylosuccinate lyase: purB (ACK8NJ_13765).
10) 1-(5'-Phosphoribosyl)-5-amino-4-imidazolecarboxamide => 1-(5'-Phosphoribosyl)-5-formamido-4-imidazolecarboxamide. 10-Formyltetrahydrofolate + 1-(5'-Phosphoribosyl)-5-amino-4-imidazolecarboxamide <=> Tetrahydrofolate + 1-(5'-Phosphoribosyl)-5-formamido-4-imidazolecarboxamide (R04560, EC 2.1.2.3). Catalysed by phosphoribosylaminoimidazolecarboxamide formyltransferase / IMP cyclohydrolase: purH (ACK8NJ_22275).
11) 1-(5'-Phosphoribosyl)-5-formamido-4-imidazolecarboxamide <=> IMP. IMP + H2O <=> 1-(5'-Phosphoribosyl)-5-formamido-4-imidazolecarboxamide (R01127, EC 3.5.4.10). Catalysed by phosphoribosylaminoimidazolecarboxamide formyltransferase / IMP cyclohydrolase: purH.

Adenine ribonucleotide degradation, AMP => Urate (module M00958, complete in this genome):
1) AMP => IMP. Reaction R00181.
2) IMP => Inosine. IMP + H2O <=> Inosine + Orthophosphate (R01126, EC 3.1.3.5, 3.1.3.-). Catalysed by 5'-nucleotidase: nagD (ACK8NJ_16545); 5'/3'-nucleotidase: surE (ACK8NJ_05235); 5'-nucleotidase / UDP-sugar diphosphatase: ushA (ACK8NJ_17345); GMP/IMP 5'-nucleotidase: yrfG (ACK8NJ_01665).
3) From the substrate of step 1: AMP => Adenosine. AMP + H2O <=> Adenosine + Orthophosphate (R00183, EC 3.1.3.5). Catalysed by 5'-nucleotidase: nagD; 5'/3'-nucleotidase: surE; 5'-nucleotidase / UDP-sugar diphosphatase: ushA.
4) Adenosine => Inosine. Adenosine + H2O <=> Inosine + Ammonia (R01560, EC 3.5.4.4). Catalysed by adenosine deaminase: add (ACK8NJ_11130).
5) Inosine <=> Hypoxanthine. Inosine + Orthophosphate <=> Hypoxanthine + alpha-D-Ribose 1-phosphate (R01863, EC 2.4.2.1). Catalysed by purine-nucleoside phosphorylase: xapA (ACK8NJ_06775); purine-nucleoside phosphorylase: deoD (ACK8NJ_19990); purine/pyrimidine-nucleoside phosphorylase: ppnP (ACK8NJ_17820).
6) Hypoxanthine => Xanthine. Hypoxanthine + NAD+ + H2O <=> Xanthine + NADH + H+ (R01768, EC 1.17.1.4). Catalysed by xanthine dehydrogenase molybdenum-binding subunit: xdhA (ACK8NJ_04585); xanthine dehydrogenase YagR molybdenum-binding subunit: paoC (ACK8NJ_18390); xanthine dehydrogenase YagS FAD-binding subunit: paoB (ACK8NJ_18385); xanthine dehydrogenase FAD-binding subunit: xdhB (ACK8NJ_04580); xanthine dehydrogenase iron-sulfur-binding subunit: xdhC (ACK8NJ_04575); xanthine dehydrogenase YagT iron-sulfur-binding subunit: paoA (ACK8NJ_18380).
7) Xanthine => Urate. Xanthine + NAD+ + H2O <=> Urate + NADH + H+ (R02103, EC 1.17.1.4). Catalysed by xanthine dehydrogenase molybdenum-binding subunit: xdhA; xanthine dehydrogenase YagR molybdenum-binding subunit: paoC; xanthine dehydrogenase YagS FAD-binding subunit: paoB; xanthine dehydrogenase FAD-binding subunit: xdhB; xanthine dehydrogenase iron-sulfur-binding subunit: xdhC; xanthine dehydrogenase YagT iron-sulfur-binding subunit: paoA.

Guanine ribonucleotide biosynthesis, IMP => GDP,GTP (module M00050, complete in this genome):
1) IMP => Xanthosine 5'-phosphate. IMP + NAD+ + H2O <=> Xanthosine 5'-phosphate + NADH + H+ (R01130, EC 1.1.1.205). Catalysed by IMP dehydrogenase: guaB (ACK8NJ_06295).
2) Xanthosine 5'-phosphate => GMP. ATP + Xanthosine 5'-phosphate + Ammonia <=> AMP + Diphosphate + GMP (R01230, EC 6.3.5.2). Catalysed by GMP synthase (glutamine-hydrolysing): guaA (ACK8NJ_06300). Alternatively: ATP + Xanthosine 5'-phosphate + L-Glutamine + H2O <=> AMP + Diphosphate + GMP + L-Glutamate (R01231, EC 6.3.5.2). Catalysed by GMP synthase (glutamine-hydrolysing): guaA.
3) GMP <=> GDP. ATP + GMP <=> ADP + GDP (R00332, EC 2.7.4.8). Catalysed by guanylate kinase: gmk (ACK8NJ_00345).
4) GDP <=> GTP. ATP + GDP <=> ADP + GTP (R00330, EC 2.7.4.6). Catalysed by nucleoside-diphosphate kinase: ndk (ACK8NJ_06230).

Adenine ribonucleotide biosynthesis, IMP => ADP,ATP (module M00049, complete in this genome):
1) IMP => N6-(1,2-Dicarboxyethyl)-AMP. GTP + IMP + L-Aspartate <=> GDP + Orthophosphate + N6-(1,2-Dicarboxyethyl)-AMP (R01135, EC 6.3.4.4). Catalysed by adenylosuccinate synthase: purA (ACK8NJ_20930).
2) N6-(1,2-Dicarboxyethyl)-AMP => AMP. N6-(1,2-Dicarboxyethyl)-AMP <=> Fumarate + AMP (R01083, EC 4.3.2.2). Catalysed by adenylosuccinate lyase: purB.
3) AMP <=> ADP. ATP + AMP <=> 2 ADP (R00127, EC 2.7.4.3). Catalysed by adenylate kinase: adk (ACK8NJ_17380).
4) ADP <=> ATP. ATP + NDP <=> ADP + Nucleoside triphosphate (R00331, EC 2.7.4.6). Catalysed by nucleoside-diphosphate kinase: ndk.

Deoxyribonucleotide biosynthesis, ADP/GDP/CDP/UDP => dATP/dGTP/dCTP/dUTP (module M00053, complete in this genome):
1) ADP => dADP. dADP + Thioredoxin disulfide + H2O <=> Thioredoxin + ADP (R02017, EC 1.17.4.1). Catalysed by ribonucleoside-diphosphate reductase alpha chain: nrdE (ACK8NJ_05580), nrdA (ACK8NJ_07850); ribonucleoside-diphosphate reductase beta chain: nrdF (ACK8NJ_05575), nrdB (ACK8NJ_07845).
2) dADP <=> dATP. ATP + dADP <=> ADP + dATP (R01137, EC 2.7.4.6). Catalysed by nucleoside-diphosphate kinase: ndk.
3) New starting compound: GDP => dGDP. dGDP + Thioredoxin disulfide + H2O <=> GDP + Thioredoxin (R02019, EC 1.17.4.1). Catalysed by ribonucleoside-diphosphate reductase alpha chain: nrdE, nrdA; ribonucleoside-diphosphate reductase beta chain: nrdF, nrdB.
4) dGDP <=> dGTP. ATP + dGDP <=> ADP + dGTP (R01857, EC 2.7.4.6). Catalysed by nucleoside-diphosphate kinase: ndk.
5) New starting compound: CDP => dCDP. dCDP + Thioredoxin disulfide + H2O <=> Thioredoxin + CDP (R02024, EC 1.17.4.1). Catalysed by ribonucleoside-diphosphate reductase alpha chain: nrdE, nrdA; ribonucleoside-diphosphate reductase beta chain: nrdF, nrdB.
6) dCDP => dCTP. ATP + dCDP <=> ADP + dCTP (R02326, EC 2.7.4.6). Catalysed by nucleoside-diphosphate kinase: ndk.
7) New starting compound: UDP => dUDP. dUDP + Thioredoxin disulfide + H2O <=> Thioredoxin + UDP (R02018, EC 1.17.4.1). Catalysed by ribonucleoside-diphosphate reductase alpha chain: nrdE, nrdA; ribonucleoside-diphosphate reductase beta chain: nrdF, nrdB.
8) dUDP => dUTP. ATP + dUDP <=> ADP + dUTP (R02331, EC 2.7.4.6). Catalysed by nucleoside-diphosphate kinase: ndk.

Guanine ribonucleotide degradation, GMP => Urate (module M00959, complete in this genome):
1) GMP => Guanosine. GMP + H2O <=> Guanosine + Orthophosphate (R01227, EC 3.1.3.5, 3.1.3.-). Catalysed by 5'-nucleotidase: nagD; 5'/3'-nucleotidase: surE; 5'-nucleotidase / UDP-sugar diphosphatase: ushA; GMP/IMP 5'-nucleotidase: yrfG.
2) Guanosine <=> Guanine. Guanosine + Orthophosphate <=> Guanine + alpha-D-Ribose 1-phosphate (R02147, EC 2.4.2.1). Catalysed by purine-nucleoside phosphorylase: xapA; purine-nucleoside phosphorylase: deoD; purine/pyrimidine-nucleoside phosphorylase: ppnP.
3) Guanine => Xanthine. Guanine + H2O <=> Xanthine + Ammonia (R01676, EC 3.5.4.3). Catalysed by guanine deaminase: guaD (ACK8NJ_04500).
4) Xanthine => Urate. Reaction R02103 (xdhA, paoC, paoB, xdhB, xdhC, paoA), as in step 7 of module M00958.

Further reactions:
* 5-Hydroxyisourate => 5-Hydroxy-2-oxo-4-ureido-2,5-dihydro-1H-imidazole-5-carboxylate. 5-Hydroxyisourate + H2O <=> 5-Hydroxy-2-oxo-4-ureido-2,5-dihydro-1H-imidazole-5-carboxylate (R06601, EC 3.5.2.17). Catalysed by 5-hydroxyisourate hydrolase: hiuH (ACK8NJ_09365).
* (S)-Allantoin <=> Allantoate. (S)-Allantoin + H2O <=> Allantoate (R02425, EC 3.5.2.5). Catalysed by allantoinase: allB (ACK8NJ_17170).
* D-Ribose 5-phosphate => 5-Phospho-alpha-D-ribose 1-diphosphate. ATP + D-Ribose 5-phosphate <=> AMP + 5-Phospho-alpha-D-ribose 1-diphosphate (R01049, EC 2.7.6.1). Catalysed by ribose-phosphate pyrophosphokinase: prs (ACK8NJ_13435).
* 1-(5'-Phosphoribosyl)-5-amino-4-imidazolecarboxamide <=> 5-Amino-4-imidazolecarboxyamide. 1-(5'-Phosphoribosyl)-5-amino-4-imidazolecarboxamide + Diphosphate <=> 5-Amino-4-imidazolecarboxyamide + 5-Phospho-alpha-D-ribose 1-diphosphate (R04378, EC 2.4.2.7). Catalysed by adenine phosphoribosyltransferase: apt (ACK8NJ_17405).
* AMP => Adenine. AMP + H2O <=> Adenine + D-Ribose 5-phosphate (R00182, EC 3.2.2.4). Catalysed by AMP nucleosidase: amn (ACK8NJ_09310); pyrimidine/purine-5'-nucleotide nucleosidase: ppnN (ACK8NJ_05025).
* Adenine => Hypoxanthine. Adenine + H2O <=> Hypoxanthine + Ammonia (R01244, EC 3.5.4.2). Catalysed by adenine deaminase: adeD (ACK8NJ_00205).
* Hypoxanthine => IMP. IMP + Diphosphate <=> Hypoxanthine + 5-Phospho-alpha-D-ribose 1-diphosphate (R01132, EC 2.4.2.8). Catalysed by hypoxanthine phosphoribosyltransferase: hpt (ACK8NJ_19230).
* Adenine <=> Deoxyadenosine. Deoxyadenosine + Orthophosphate <=> Adenine + 2-Deoxy-D-ribose 1-phosphate (R02557, EC 2.4.2.1). Catalysed by purine-nucleoside phosphorylase: xapA; purine-nucleoside phosphorylase: deoD.
* dAMP <=> dADP. ATP + dAMP <=> ADP + dADP (R01547, EC 2.7.4.3). Catalysed by adenylate kinase: adk.
* dAMP <=> Deoxyadenosine. dAMP + H2O <=> Deoxyadenosine + Orthophosphate (R02088, EC 3.1.3.5, 3.1.3.89). Catalysed by 5'-nucleotidase: nagD; 5'/3'-nucleotidase: surE; 5'-deoxynucleotidase: yfbR (ACK8NJ_07570); 5'-nucleotidase / UDP-sugar diphosphatase: ushA.
* Deoxyadenosine => Deoxyinosine. Deoxyadenosine + H2O <=> Deoxyinosine + Ammonia (R02556, EC 3.5.4.4). Catalysed by adenosine deaminase: add.
* Deoxyinosine <=> Hypoxanthine. Deoxyinosine + Orthophosphate <=> Hypoxanthine + 2-Deoxy-D-ribose 1-phosphate (R02748, EC 2.4.2.1). Catalysed by purine-nucleoside phosphorylase: xapA; purine-nucleoside phosphorylase: deoD.
* AMP <=> Adenine. AMP + Diphosphate <=> Adenine + 5-Phospho-alpha-D-ribose 1-diphosphate (R00190, EC 2.4.2.7). Catalysed by adenine phosphoribosyltransferase: apt.
* Inosine <=> IMP. ATP + Inosine <=> ADP + IMP (R01131, EC 2.7.1.73). Catalysed by inosine kinase: gsk (ACK8NJ_17365).
* Adenosine <=> Adenine. Adenosine + Orthophosphate <=> Adenine + alpha-D-Ribose 1-phosphate (R01561, EC 2.4.2.1). Catalysed by purine-nucleoside phosphorylase: xapA; purine-nucleoside phosphorylase: deoD; purine/pyrimidine-nucleoside phosphorylase: ppnP.
* Xanthine => Xanthosine 5'-phosphate. Xanthosine 5'-phosphate + Diphosphate <=> Xanthine + 5-Phospho-alpha-D-ribose 1-diphosphate (R02142, EC 2.4.2.22, 2.4.2.8). Catalysed by hypoxanthine phosphoribosyltransferase: hpt; xanthine phosphoribosyltransferase: gpt (ACK8NJ_18490).
* Xanthosine 5'-phosphate => Xanthosine. Xanthosine 5'-phosphate + H2O <=> Xanthosine + Orthophosphate (R02719, EC 3.1.3.5). Catalysed by 5'-nucleotidase: nagD; 5'/3'-nucleotidase: surE; 5'-nucleotidase / UDP-sugar diphosphatase: ushA.
* Xanthosine <=> Xanthine. Xanthosine + Orthophosphate <=> Xanthine + alpha-D-Ribose 1-phosphate (R02297, EC 2.4.2.1). Catalysed by purine-nucleoside phosphorylase: xapA; purine-nucleoside phosphorylase: deoD; purine/pyrimidine-nucleoside phosphorylase: ppnP.
* (S)-Ureidoglycine => (S)-Ureidoglycolate. (S)-Ureidoglycine + H2O <=> (S)-Ureidoglycolate + Ammonia (R05554, EC 3.5.3.26). Catalysed by (S)-ureidoglycine aminohydrolase: allE (ACK8NJ_17155).
* (S)-Ureidoglycolate <=> Urea + Glyoxylate. (S)-Ureidoglycolate <=> Glyoxylate + Urea (R00776, EC 4.3.2.3). Catalysed by ureidoglycolate lyase: allA (ACK8NJ_17200).
* (S)-Ureidoglycolate => Oxalureate. (S)-Ureidoglycolate + NAD+ <=> Oxalureate + NADH + H+ (R02935, EC 1.1.1.350). Catalysed by ureidoglycolate dehydrogenase (NAD+): allD (ACK8NJ_17145).
* (S)-Ureidoglycolate => Oxalureate. (S)-Ureidoglycolate + NADP+ <=> Oxalureate + NADPH + H+ (R02936, EC 1.1.1.154). Catalysed by ureidoglycolate dehydrogenase (NAD+): allD.
* P1,P4-Bis(5'-adenosyl)tetraphosphate => ADP. P1,P4-Bis(5'-adenosyl)tetraphosphate + H2O <=> 2 ADP (R00125, EC 3.6.1.41). Catalysed by bis(5'-nucleosyl)-tetraphosphatase (symmetrical): apaH (ACK8NJ_19605).
* ATP => AMP. ATP + H2O <=> AMP + Diphosphate (R00087, EC 3.6.1.9). Catalysed by nucleoside triphosphate diphosphatase: mazG (ACK8NJ_05085).
* ATP => 3',5'-Cyclic AMP. ATP <=> 3',5'-Cyclic AMP + Diphosphate (R00089, EC 4.6.1.1). Catalysed by adenylate cyclase, class 1: cyaA (ACK8NJ_23265).
* 3',5'-Cyclic AMP => AMP. 3',5'-Cyclic AMP + H2O <=> AMP (R00191, EC 3.1.4.53). Catalysed by 3',5'-cyclic-AMP phosphodiesterase: cpdA (ACK8NJ_03405).
* ATP => dATP. ATP + Formate <=> dATP + CO2 + H2O (R11634, EC 1.1.98.6). Catalysed by ribonucleoside-triphosphate reductase (formate): nrdD (ACK8NJ_20625).
* GMP => IMP. IMP + Ammonia + NADP+ <=> GMP + NADPH + H+ (R01134, EC 1.7.1.7). Catalysed by GMP reductase: guaC (ACK8NJ_19330).
* GMP <=> Guanosine. ATP + Guanosine <=> ADP + GMP (R01228, EC 2.7.1.73). Catalysed by inosine kinase: gsk.
* Guanine => GMP. GMP + Diphosphate <=> Guanine + 5-Phospho-alpha-D-ribose 1-diphosphate (R01229, EC 2.4.2.22, 2.4.2.8). Catalysed by hypoxanthine phosphoribosyltransferase: hpt; xanthine phosphoribosyltransferase: gpt.
* dGMP <=> Deoxyguanosine. dGMP + H2O <=> Deoxyguanosine + Orthophosphate (R01968, EC 3.1.3.5, 3.1.3.89). Catalysed by 5'-nucleotidase: nagD; 5'/3'-nucleotidase: surE; 5'-deoxynucleotidase: yfbR; 5'-nucleotidase / UDP-sugar diphosphatase: ushA.
* dGMP <=> dGDP. ATP + dGMP <=> ADP + dGDP (R02090, EC 2.7.4.8). Catalysed by guanylate kinase: gmk.
* N6-Succino-2-amino-2'-deoxyadenylate => dZMP. N6-Succino-2-amino-2'-deoxyadenylate <=> dZMP + Fumarate (R12851, EC 4.3.2.2). Catalysed by adenylosuccinate lyase: purB.
* dZMP => dZDP. dZMP + ATP <=> dZDP + ADP (R12852, EC 2.7.4.8). Catalysed by guanylate kinase: gmk.
* dZDP => dZTP. dZDP + ATP <=> dZTP + ADP (R12853, EC 2.7.4.6). Catalysed by nucleoside-diphosphate kinase: ndk.
* Deoxyguanosine <=> Guanine. Deoxyguanosine + Orthophosphate <=> Guanine + 2-Deoxy-D-ribose 1-phosphate (R01969, EC 2.4.2.1). Catalysed by purine-nucleoside phosphorylase: xapA; purine-nucleoside phosphorylase: deoD.
* dGTP => Deoxyguanosine. dGTP + H2O <=> Deoxyguanosine + Triphosphate (R01856, EC 3.1.5.1). Catalysed by dGTPase: dgt (ACK8NJ_19045).
* GTP => GMP. GTP + H2O <=> GMP + Diphosphate (R00426, EC 3.6.1.9). Catalysed by nucleoside triphosphate diphosphatase: mazG.
* GTP => Guanosine 3'-diphosphate 5'-triphosphate. ATP + GTP <=> AMP + Guanosine 3'-diphosphate 5'-triphosphate (R00429, EC 2.7.6.5). Catalysed by GTP pyrophosphokinase: relA (ACK8NJ_05080); GTP diphosphokinase / guanosine-3',5'-bis(diphosphate) 3'-diphosphatase: spoT (ACK8NJ_00335).
* Guanosine 3'-diphosphate 5'-triphosphate <=> Guanosine 3',5'-bis(diphosphate). Guanosine 3'-diphosphate 5'-triphosphate + H2O <=> Guanosine 3',5'-bis(diphosphate) + Orthophosphate (R03409, EC 3.6.1.11, 3.6.1.40). Catalysed by exopolyphosphatase / guanosine-5'-triphosphate,3'-diphosphate pyrophosphatase: ppx (ACK8NJ_06330), gppA (ACK8NJ_23405).
* Guanosine 3',5'-bis(diphosphate) <=> GDP. Guanosine 3',5'-bis(diphosphate) + H2O <=> GDP + Diphosphate (R00336, EC 3.1.7.2). Catalysed by GTP diphosphokinase / guanosine-3',5'-bis(diphosphate) 3'-diphosphatase: spoT.
* GTP => 3',5'-Cyclic GMP. GTP <=> 3',5'-Cyclic GMP + Diphosphate (R00434, EC 4.6.1.1). Catalysed by adenylate cyclase, class 1: cyaA.
* GTP => dGTP. GTP + Formate <=> dGTP + CO2 + H2O (R11633, EC 1.1.98.6). Catalysed by ribonucleoside-triphosphate reductase (formate): nrdD.
* ITP => IDP. ITP + H2O <=> IDP + Orthophosphate (R00719, EC 3.6.1.73). Catalysed by inosine/xanthosine triphosphatase: yjjX (ACK8NJ_19910).
* IDP <=> ITP. ATP + IDP <=> ADP + ITP (R00722, EC 2.7.4.6). Catalysed by nucleoside-diphosphate kinase: ndk.
* ITP => IMP. ITP + H2O <=> IMP + Diphosphate (R00720, EC 3.6.1.66, 3.6.1.8). Catalysed by nucleoside triphosphate diphosphatase: mazG.
* ADP-ribose => D-Ribose 5-phosphate. ADP-ribose + H2O <=> AMP + D-Ribose 5-phosphate (R01054, EC 3.6.1.13, 3.6.1.-). Catalysed by ADP-ribose diphosphatase: nudF (ACK8NJ_03395); ADP compounds hydrolase: nudE (ACK8NJ_01675).
* alpha-D-Ribose 1-phosphate <=> D-Ribose 5-phosphate (R01057, EC 5.4.2.2). Catalysed by phosphoglucomutase: pgm (ACK8NJ_16475).
* dIDP <=> dITP. ATP + dIDP <=> ADP + dITP (R03530, EC 2.7.4.6). Catalysed by nucleoside-diphosphate kinase: ndk.
* 2',3'-Cyclic AMP => 3'-AMP. 2',3'-Cyclic AMP + H2O <=> 3'-AMP (R03537, EC 3.1.4.16). Catalysed by 2',3'-cyclic-nucleotide 2'-phosphodiesterase / 3'-nucleotidase: cpdB (ACK8NJ_20750).
* 3'-AMP => Adenosine. 3'-AMP + H2O <=> Adenosine + Orthophosphate (R01562, EC 3.1.3.6). Catalysed by 2',3'-cyclic-nucleotide 2'-phosphodiesterase / 3'-nucleotidase: cpdB; 5'/3'-nucleotidase: surE.
* 2',3'-Cyclic GMP => Guanosine 3'-phosphate. 2',3'-Cyclic GMP + H2O <=> Guanosine 3'-phosphate (R05135, EC 3.1.4.16). Catalysed by 2',3'-cyclic-nucleotide 2'-phosphodiesterase / 3'-nucleotidase: cpdB.
* Guanosine 3'-phosphate => Guanosine. Guanosine 3'-phosphate + H2O <=> Guanosine + Orthophosphate (R02148, EC 3.1.3.6). Catalysed by 2',3'-cyclic-nucleotide 2'-phosphodiesterase / 3'-nucleotidase: cpdB; 5'/3'-nucleotidase: surE.
* Sulfate => Adenylyl sulfate. ATP + Sulfate <=> Diphosphate + Adenylyl sulfate (R00529, EC 2.7.7.4). Catalysed by sulfate adenylyltransferase subunit 1: cysN (ACK8NJ_05200); sulfate adenylyltransferase subunit 2: cysD (ACK8NJ_05195).
* Adenylyl sulfate => 3'-Phosphoadenylyl sulfate. ATP + Adenylyl sulfate <=> ADP + 3'-Phosphoadenylyl sulfate (R00509, EC 2.7.1.25). Catalysed by adenylylsulfate kinase: cysC (ACK8NJ_05205).

Modules complete in this genome:
* De novo purine biosynthesis, PRPP + glutamine => IMP (M00048)
* Adenine ribonucleotide biosynthesis, IMP => ADP,ATP (M00049)
* Guanine ribonucleotide biosynthesis, IMP => GDP,GTP (M00050)
* Deoxyribonucleotide biosynthesis, ADP/GDP/CDP/UDP => dATP/dGTP/dCTP/dUTP (M00053)
* PRPP biosynthesis, ribose-5P => PRPP (M00005)
* Guanine ribonucleotide degradation, GMP => Urate (M00959)
* Adenine ribonucleotide degradation, AMP => Urate (M00958)
